One subsystem of LPlantarum (Anna-cell/mimeco), a genome-scale metabolic model of an organism or community that the file does not name: 7 reactions and 1 gene.

- H2O + Acetamide -> NH3 + Acetate in the cytosol. Acetamide amidohydrolase (EC 3.5.1.4), encoded by WP_003644129.1.
- H2O + H+ + 2-Phenylacetamide -> NH3 + PACT in the cytosol. 2-phenylacetamide amidohydrolase (EC 3.5.1.4), encoded by WP_003644129.1.
- H2O + Indole-3-acetamide -> NH3 + Indoleacetate in the cytosol. Indole-3-acetamide amidohydrolase (EC 3.5.1.4), encoded by WP_003644129.1.
- H2O + 4-Guanidinobutanamide -> NH3 + 4-Guanidinobutanoate in the cytosol. 4-Guanidinobutanamide amidohydrolase (EC 3.5.1.4), encoded by WP_003644129.1.
- H2O + Acrylamide -> NH3 + Acrylate in the cytosol. AMID5 (EC 3.5.1.4), encoded by WP_003644129.1.
- H2O + Benzamide -> NH3 + Benzoate in the cytosol. Acylamide aminohydrolase (EC 3.5.1.4), encoded by WP_003644129.1.
- H2O + Monocarboxylic acid amide -> NH3 + Carboxylic acid in the cytosol. Monocarboxylic acid amide amidohydrolase (EC 3.5.1.4), encoded by WP_003644129.1.

Subsystem: L-arginine degradation X (arginine monooxygenase pathway)